Anaplerotic Reactions in an organism or community that the file does not name
Subsystem of SRR9206426.asm1 (Gibbons-Lab/2021_microbiome_course_data), a genome-scale metabolic model of an organism or community that the file does not name. It holds 5 reactions and 5 genes.
The model file names no subsystems; reactions are grouped by the subsystem or pathway that their identifiers have in BiGG, VMH, KEGG or MetaCyc, so a group may be only a fragment of its pathway.

reaction | equation | compartment | EC | gene rule | PMID
Malic enzyme (NAD) | L-Malate + NAD+ → CO2 + NADH + Pyruvate | cytosol | 1.1.1.38, 1.1.1.39 | k141_38_23 | -
Malic enzyme (NADP) | L-Malate + NADP+ → CO2 + NADPH + Pyruvate | cytosol | 1.1.1.40 | k141_38_23 | -
Inorganic diphosphatase | H2O + Diphosphate → H+ + 2 Phosphate | cytosol | 3.6.1.1 | k141_31_21 or k141_33_59 or k141_35_383 | -
Inorganic triphosphatase | H2O + Inorganic triphosphate → H+ + Phosphate + Diphosphate | cytosol | 3.6.1.25 | k141_33_59 | -
Phosphoenolpyruvate carboxykinase | ATP + Oxaloacetate → ADP + CO2 + Phosphoenolpyruvate | cytosol | 4.1.1.49 | k141_43_204 | -

Genes: k141_38_23, k141_31_21, k141_33_59, k141_35_383, k141_43_204